Glycosylphosphatidylinositol (GPI)-anchor biosynthesis in Yarrowia lipolytica
Subsystem of Genome-scale model of Yarrowia lipolytica W29 (yhong075-sketch/iyali26_gem), a genome-scale metabolic model of Yarrowia lipolytica. It holds 9 reactions and 9 genes.

1. phosphatidylinositol N-acetylglucosaminyltransferase, GPI-anchor assembly, step 1 (R_GPIGNT), EC 2.4.1.198
   UDP-N-acetyl-alpha-D-glucosamine [cytoplasm] + 1-phosphatidyl-1D-myo-inositol [endosomal membrane] + 2 H+_p+1 [cytoplasm] -> UDP [cytoplasm] + 6-(N-acetyl-alpha-D-glucosaminyl)-1-phosphatidyl-1D-myo-inositol [endoplasmic reticulum]

2. GPI-anchor assembly, step 2 (R371), EC 3.5.1.89
   H2O + 6-(N-acetyl-alpha-D-glucosaminyl)-1-phosphatidyl-1D-myo-inositol <-> H+_p+1 + 6-(alpha-D-glucosaminyl)-1-phosphatidyl-1D-myo-inositol + acetate  (endoplasmic reticulum)
   Genes: YALI1_E25932g

3. acylation of GPI inositol at 2 position, GPI-anchor assembly, step 3 (R113), EC 2.3.-.-
   6-(alpha-D-glucosaminyl)-1-phosphatidyl-1D-myo-inositol + palmitoyl-CoA <-> 6-(alpha-D-glucosaminyl)-O-acyl-1-phosphatidyl-1D-myo-inositol + coenzyme A  (endoplasmic reticulum)
   Genes: COBRAProtein101

4. GPI-anchor assembly, step 5 (R372)
   6-(alpha-D-glucosaminyl)-O-acyl-1-phosphatidyl-1D-myo-inositol + dolichyl D-mannosyl phosphate <-> dolichyl phosphate + 6-O-[alpha-D-mannosyl-(1-4)-alpha-D-glucosaminyl]-O-acyl-1-phosphatidyl-1D-myo-inositol  (endoplasmic reticulum)
   Genes: COBRAProtein399 and COBRAProtein400

5. GPI-anchor assembly, step 7 (R374), EC 2.4.1.-
   dolichyl D-mannosyl phosphate + 6-O-{2-O-[(2-aminoethyl)phosphoryl]-alpha-D-mannosyl-(1-4)-alpha-D-glucosaminyl}-O-acyl-1-phosphatidyl-1D-myo-inositol <-> dolichyl phosphate + 6-O-{alpha-D-mannosyl-(1-6)-2-O-[(2-aminoethyl)phosphoryl]-alpha-D-mannosyl-(1-4)-alpha-D-glucosaminyl}-O-acyl-1-phosphatidyl-1D-myo-inositol  (endoplasmic reticulum)
   Genes: COBRAProtein402

6. GPI-anchor assembly, step 8 (R375), EC 2.4.1.-
   dolichyl D-mannosyl phosphate + 6-O-{alpha-D-mannosyl-(1-6)-2-O-[(2-aminoethyl)phosphoryl]-alpha-D-mannosyl-(1-4)-alpha-D-glucosaminyl}-O-acyl-1-phosphatidyl-1D-myo-inositol <-> 6-O-{alpha-D-mannosyl-(1-2)-alpha-D-mannosyl-(1-6)-2-O-[(2-aminoethyl)phosphoryl]-alpha-D-mannosyl-(1-4)-alpha-D-glucosaminyl}-O-acyl-1-phosphatidyl-1D-myo-inositol + dolichyl phosphate  (endoplasmic reticulum)
   Genes: COBRAProtein403

7. GPI-anchor assembly, step 9 (R376)
   phosphatidylethanolamine + 6-O-{alpha-D-mannosyl-(1-2)-alpha-D-mannosyl-(1-6)-2-O-[(2-aminoethyl)phosphoryl]-alpha-D-mannosyl-(1-4)-alpha-D-glucosaminyl}-O-acyl-1-phosphatidyl-1D-myo-inositol <-> 6-[6-(2-aminoethylphosphoryl)-alpha-mannosyl-(1-6)-2-(2-aminoethylphosphoryl)-alpha-mannosyl-(1-6)-alpha-2-(2-aminoethylphosphoryl)mannosyl-(1-4)-alpha-glucosaminyl]-O-acyl-1-phosphatidyl-1D-myo-inositol + diglyceride  (endoplasmic reticulum)
   Genes: COBRAProtein404 or COBRAProtein405

8. GPI-anchor assembly, step 6 (R373), EC 2.-.-.-
   6-O-[alpha-D-mannosyl-(1-4)-alpha-D-glucosaminyl]-O-acyl-1-phosphatidyl-1D-myo-inositol + phosphatidylethanolamine <-> 6-O-{2-O-[(2-aminoethyl)phosphoryl]-alpha-D-mannosyl-(1-4)-alpha-D-glucosaminyl}-O-acyl-1-phosphatidyl-1D-myo-inositol + diglyceride  (endoplasmic reticulum)
   Genes: COBRAProtein401

Boundary reactions, endoplasmic reticulum, leaves the system: 6-[6-(2-aminoethylphosphoryl)-alpha-mannosyl-(1-6)-2-(2-aminoethylphosphoryl)-alpha-mannosyl-(1-6)-alpha-2-(2-aminoethylphosphoryl)mannosyl-(1-4)-alpha-glucosaminyl]-O-acyl-1-phosphatidyl-1D-myo-inositol.

Genes: COBRAProtein101, YALI1_E25932g, COBRAProtein399, COBRAProtein400, COBRAProtein401, COBRAProtein402, COBRAProtein403, COBRAProtein404, COBRAProtein405